Pentose phosphate pathway in Chlamydomonas reinhardtii
Subsystem of iCre1355_auto (pramotec/GSMN_chlamy), a genome-scale metabolic model of Chlamydomonas reinhardtii. It holds 19 reactions and 18 genes.

1. phosphopentomutase, EC 5.4.2, 5.4.2.2, 5.4.2.7
   alpha-D-Ribose 1-phosphate <-> alpha-D-Ribose 5-phosphate  (cytosol)
   Genes: Cre01.g012600.t1.1 or Cre06.g278210.t1.1

2. Phosphopentosemutase, EC 5.4.2, 5.4.2.2, 5.4.2.7
   alpha-D-Ribose 1-phosphate <-> alpha-D-Ribose 5-phosphate  (chloroplast)
   Genes: Cre06.g278210.t1.1

3. Ribose-phosphate diphosphokinase, chloroplast, EC 2.7.6.1
   ATP + alpha-D-Ribose 5-phosphate <-> AMP + H+ + 5-Phospho-alpha-D-ribose 1-diphosphate  (chloroplast)
   Genes: Cre08.g378850.t1.2 or Cre09.g394550.t1.2

4. ribose-5-phosphate isomerase, EC 5.3.1.6
   alpha-D-Ribose 5-phosphate <-> D-Ribulose 5-phosphate  (chloroplast)
   Genes: Cre03.g187450.t1.2

5. D-Ribulose-5-Phosphate 3-Epimerase, EC 5.1.3.1
   D-Ribulose 5-phosphate <-> D-Xylulose 5-phosphate  (chloroplast)
   Genes: Cre12.g511900.t1.2

6. transketolase 1, EC 2.2.1.1
   alpha-D-Ribose 5-phosphate + D-Xylulose 5-phosphate <-> D-glyceraldehyde 3-phosphate + Sedoheptulose 7-phosphate  (chloroplast)
   Genes: Cre02.g080200.t1.2

7. transaldolase, EC 2.2.1.2
   D-glyceraldehyde 3-phosphate + Sedoheptulose 7-phosphate <-> D-Erythrose 4-phosphate + beta-D-Fructose 6-phosphate  (chloroplast)
   Genes: (Cre01.g032650.t1.2 or Cre01.g032650.t2.1) or Cre14.g630847.t1.1

8. transketolase 2, EC 2.2.1.1
   D-Erythrose 4-phosphate + D-Xylulose 5-phosphate <-> beta-D-Fructose 6-phosphate + D-glyceraldehyde 3-phosphate  (chloroplast)
   Genes: Cre02.g080200.t1.2

9. ribokinase (deoxyribose), EC 2.7.1.15
   ATP + Deoxyribose -> 2-Deoxy-D-ribose 5-phosphate + ADP + H+  (cytosol)
   Genes: Cre10.g424500.t1.2

10. glucose-6-phosphate-1-dehydrogenase (g6p-A), EC 1.1.1.49
   alpha-D-glucose 6 phosphate + NADP+ -> 6-phospho-D-glucono-1,5-lactone + H+ + NADPH  (cytosol)
   Genes: Cre17.g725550.t1.2

11. glucose 6-phosphate dehydrogenase (g6p-A), EC 1.1.1.49
   alpha-D-glucose 6 phosphate + NADP+ -> 6-phospho-D-glucono-1,5-lactone + H+ + NADPH  (chloroplast)
   Genes: Cre08.g378150.t1.1 Closed in the default model.

12. 6-phosphogluconolactonase, EC 3.1.1.31
   6-phospho-D-glucono-1,5-lactone + H2O -> 6-Phospho-D-gluconate + H+  (chloroplast)
   Genes: Cre01.g034400.t1.1 or Cre08.g370650.t1.2

13. 6-phosphogluconate dehydrogenase, EC 1.1.1.351, 1.1.1.44
   6-Phospho-D-gluconate + NADP+ -> CO2 + NADPH + D-Ribulose 5-phosphate  (chloroplast)
   Genes: Cre12.g526800.t1.2

14. glucose-6-phosphate-1-dehydrogenase (g6p-B), EC 1.1.1.363, 1.1.1.49
   beta-D-glucose 6-phosphate + NADP+ -> 6-phospho-D-glucono-1,5-lactone + H+ + NADPH  (cytosol)
   Genes: Cre17.g725550.t1.2 Closed in the default model.

15. glucose 6-phosphate dehydrogenase (g6p-B), EC 1.1.1.363, 1.1.1.49
   beta-D-glucose 6-phosphate + NADP+ -> 6-phospho-D-glucono-1,5-lactone + H+ + NADPH  (chloroplast)
   Genes: Cre08.g378150.t1.1

16. Gluconokinase, EC 2.7.1.12
   ATP + D-Gluconate -> 6-Phospho-D-gluconate + ADP + H+  (chloroplast)
   Genes: Cre08.g385750.t1.2

17. phosphogluconate dehydrogenase
   6-Phospho-D-gluconate + NADP+ -> CO2 + NADPH + D-Ribulose 5-phosphate  (cytosol)
   Genes: Cre12.g526800.t1.2

18. D-Ribulose-5-Phosphate 3-Epimerase, EC 5.1.3.1
   D-Ribulose 5-phosphate <-> D-Xylulose 5-phosphate  (cytosol)
   Genes: Cre02.g116450.t1.2

19. Ribokinase (ribose), EC 2.7.1.15
   ATP + D-Ribose -> ADP + H+ + alpha-D-Ribose 5-phosphate  (cytosol)
   Genes: Cre10.g424500.t1.2